1496.17314.PATRIC.KEGGprot.bhi (csbl/cdifficile_diet_interactions): Glucosinolate biosynthesis
Organism: an organism or community that the file does not name
6 reactions and 1 gene.
The model file names no subsystems; reactions are grouped by the subsystem or pathway that their identifiers have in BiGG, VMH, KEGG or MetaCyc, so a group may be only a fragment of its pathway.
Gene identifiers with a prefix, such as cdf:CD630_09900, appear to be sequence matches in KEGG and can belong to other species.

1. 2-(2'-methylthio)ethylmalate hydroxymutase, EC 5.4.4.-
   2-(2'-Methylthio)ethylmalate <=> 3-(2'-Methylthio)ethylmalate  (cytosol)
   Genes: cdf:CD630_09900

2. 2-(3'-methylthio)heptylmalate hydroxymutase, EC 5.4.4.-
   2-(7'-Methylthio)heptylmalate <=> 3-(7'-Methylthio)heptylmalate  (cytosol)
   Genes: cdf:CD630_09900

3. 2-(3'-methylthio)butylmalate hydroxymutase, EC 5.4.4.-
   2-(4'-Methylthio)butylmalate <=> 3-(4'-Methylthio)butylmalate  (cytosol)
   Genes: cdf:CD630_09900

4. 2-(3'-methylthio)pentylmalate hydroxymutase, EC 5.4.4.-
   2-(5'-Methylthio)pentylmalate <=> 3-(5'-Methylthio)pentylmalate  (cytosol)
   Genes: cdf:CD630_09900

5. 2-(3'-methylthio)hexylmalate hydroxymutase, EC 5.4.4.-
   2-(6'-Methylthio)hexylmalate <=> 3-(6'-Methylthio)hexylmalate  (cytosol)
   Genes: cdf:CD630_09900

6. 2-(3'-methylthio)propylmalate hydroxymutase, EC 5.4.4.-
   2-(3'-Methylthio)propylmalate <=> 3-(3'-Methylthio)propylmalate  (cytosol)
   Genes: cdf:CD630_09900